AGORA2 Paeniclostridium sordellii 8483: Cell wall biosynthesis
Organism: Paeniclostridium sordellii 8483
36 reactions and 21 genes.
Reactions are grouped by the subsystem they have in other AGORA2 strains.

1. CDP-glycerol polyglycerophosphate glycerophosphotransferase
   N-Acetyl-beta-D-mannosaminyl-1,4-N-acetyl-D- glucosaminyldiphosphoundecaprenol + 45 CDPglycerol <-> 45 CMP + 45 H+ + Prenol-45n teichoic acid  (cytoplasm)

2. D-alanine-polyphosphoribitol ligase
   45 D-alanine + 45 ATP + Prenol-45n teichoic acid -> 45 AMP + 45 H2O + 45 Diphosphate + Prenol-45n teichoic acid-alanine substituted  (cytoplasm)
   Genes: Paeniclostridium_sordellii_8483__.RAST.CDS.1543 and Paeniclostridium_sordellii_8483__.RAST.CDS.1541 and Paeniclostridium_sordellii_8483__.RAST.CDS.1540 and Paeniclostridium_sordellii_8483__.RAST.CDS.1539

3. Teichoic acid D-alanine substituted export
   Peptidoglycan polymer (n-1 subunits) + Prenol-45n teichoic acid-alanine substituted <-> glycerol teichoic acid (n=45), linked, D-ala substituted + Undecaprenyl phosphate  (cytoplasm)

4. UDP-N-acetylglucosamine:undecaprenylphosphate N-acetylglucosamine -1-phosphate transferase, EC 2.7.8.33
   UDP-N-acetyl-alpha-D-glucosamine(2-) + Undecaprenyl phosphate -> UMP + Undecaprenyl diphospho N-acetyl-glucosamine  (cytoplasm)

5. Minor teichoic acid synthesis (n=30)
   H2O + 30 UDP-N-acetyl-D-galactosamine(2-) + 30 UDPglucose <-> minor teichoic acid (acetylgalactosamine glucose phosphate, n=30) + 30 UDP + 30 UMP  (cytoplasm)

6. teichuronic acid n=45 unlinked GalNAc-GlcA repeated
   45 UDP-N-acetyl-D-galactosamine(2-) + 45 UDP-D-glucuronate <-> 45 H+ + teichuronic acid (GlcA + GalNac, 45 repeating unit) + 45 UDP + 45 UMP  (cytoplasm)
   Genes: Paeniclostridium_sordellii_8483__.RAST.CDS.2594 and unknown genes

7. phospho-N-acetylmuramoyl-pentapeptide-transferase (gamma-glutamate), EC 2.7.8.13
   UDP-N-acetylmuramoyl-L-alanyl-gamma-D-glutamyl-L-lysyl-D-alanyl-D-alanine + Undecaprenyl phosphate -> Undecaprenyl-diphospho-N-acetylmuramoyl-L-alanyl-gamma-D-glutamyl-L-lysyl-D-alanyl-D-alanine + UMP  (cytoplasm)
   Genes: Paeniclostridium_sordellii_8483__.RAST.CDS.125

8. UDP-N-acetylglucosamine-N-acetylmuramyl-(pentapeptide)pyrophosphoryl-undecaprenol N-acetylglucosamine transferase, EC 2.4.1.227
   Undecaprenyl-diphospho-N-acetylmuramoyl-L-alanyl-gamma-D-glutamyl-L-lysyl-D-alanyl-D-alanine + UDP-N-acetyl-alpha-D-glucosamine(2-) -> H+ + Undecaprenyl-diphospho-N-acetylmuramoyl-(N-acetylglucosamine)-L-alanyl-gamma-D-glutamyl-L-lysyl-D-alanyl-D-alanine + UDP  (cytoplasm)
   Genes: Paeniclostridium_sordellii_8483__.RAST.CDS.122

9. phospho-N-acetylmuramoyl-pentapeptide-transferase (meso-2,6-diaminopimelate), EC 2.7.8.13
   Undecaprenyl phosphate + UDP-N-acetylmuramoyl-L-alanyl-D-glutamyl-meso-2,6-diaminopimeloyl-D-alanyl-D-alanine -> Undecaprenyl-diphospho-N-acetylmuramoyl-L-alanyl-D-glutamyl-meso-2,6-diaminopimeloyl-D-alanyl-D-alanine + UMP  (cytoplasm)
   Genes: Paeniclostridium_sordellii_8483__.RAST.CDS.125

10. UDP-N-acetylglucosamine-N-acetylmuramyl-(pentapeptide)pyrophosphoryl-undecaprenol N-acetylglucosamine transferase, EC 2.4.1.227
   UDP-N-acetyl-alpha-D-glucosamine(2-) + Undecaprenyl-diphospho-N-acetylmuramoyl-L-alanyl-D-glutamyl-meso-2,6-diaminopimeloyl-D-alanyl-D-alanine -> H+ + Undecaprenyl-diphospho-N-acetylmuramoyl-(N-acetylglucosamine)-L-ala-D-glu-meso-2,6-diaminopimeloyl-D-ala-D-ala + UDP  (cytoplasm)
   Genes: Paeniclostridium_sordellii_8483__.RAST.CDS.122

11. Peptidoglycan subunit synthesis
   Peptidoglycan polymer (n-1 subunits) + H+ + Undecaprenyl-diphospho-N-acetylmuramoyl-(N-acetylglucosamine)-L-ala-D-glu-meso-2,6-diaminopimeloyl-D-ala-D-ala -> Peptidoglycan polymer (n subunits) + CO2 + Undecaprenyl diphosphate  (cytoplasm)
   Genes: Paeniclostridium_sordellii_8483__.RAST.CDS.2241 or Paeniclostridium_sordellii_8483__.RAST.CDS.194 or Paeniclostridium_sordellii_8483__.RAST.CDS.2412

12. undecaprenyl-diphosphatase, EC 3.6.1.27
   H2O + Undecaprenyl diphosphate -> H+ + phosphate + Undecaprenyl phosphate  (cytoplasm)
   Genes: Paeniclostridium_sordellii_8483__.RAST.CDS.1484

13. Teichoic acid glucose substituted export
   Peptidoglycan polymer (n-1 subunits) + Prenol-45n teichoic acid-glucose substituted <-> glycerol teichoic acid (n=45), linked, glucose substituted + Undecaprenyl phosphate  (cytoplasm)

14. Teichoic acid unsubstituted export
   Peptidoglycan polymer (n-1 subunits) + Prenol-45n teichoic acid <-> glycerol teichoic acid (n=45), linked, unsubstituted + Undecaprenyl phosphate  (cytoplasm)

15. Polyglycerol-phosphate alpha-glucosyltransferase
   Prenol-45n teichoic acid + 45 UDPglucose <-> 45 H+ + Prenol-45n teichoic acid-glucose substituted + 45 UDP  (cytoplasm)

16. glucosamine-1-phosphate N-acetyltransferase, EC 2.3.1.157
   Acetyl-CoA + D-Glucosamine 1-phosphate -> N-Acetyl-D-glucosamine 1-phosphate + CoA + H+  (cytoplasm)
   Genes: Paeniclostridium_sordellii_8483__.RAST.CDS.2556 and Paeniclostridium_sordellii_8483__.RAST.CDS.2556

17. 3-hydroxybutyryl-CoA dehydrogenase, EC 1.1.1.157
   3-hydroxyadipyl-CoA + NAD+ -> 2 H+ + NADH + 3-Oxoadipyl-CoA  (cytoplasm)

18. Hexadecanoyl(palmitoyl)-glycerol-3-phosphate O-acyltransferase
   Glycerol 3-phosphate + fa6coa,Iso-C16:0 CoA Isohexadecanoyl-CoA <-> 1-hexadecanoyl-sn-glycerol 3-phosphate + CoA  (cytoplasm)
   Genes: Paeniclostridium_sordellii_8483__.RAST.CDS.101 and Paeniclostridium_sordellii_8483__.RAST.CDS.48

19. phosphoglucosamine mutase, EC 5.4.2.10
   D-Glucosamine 1-phosphate <-> D-Glucosamine 6-phosphate  (cytoplasm)
   Genes: Paeniclostridium_sordellii_8483__.RAST.CDS.1896

20. Stearoyl-glycerol-3-phosphate O-acyltransferase
   Glycerol 3-phosphate + Stearoyl-CoA (n-C18:0CoA) -> 1-octadecanoyl-sn-glycerol 3-phosphate + CoA  (cytoplasm)
   Genes: Paeniclostridium_sordellii_8483__.RAST.CDS.101 and Paeniclostridium_sordellii_8483__.RAST.CDS.48

21. Tetradecanoyl-CoA(myristoyl)-glycerol-3-phosphate O-acyltransferase
   Glycerol 3-phosphate + Tetradecanoyl-CoA (n-C14:0CoA) <-> 1-tetradecanoyl-sn-glycerol 3-phosphate + CoA  (cytoplasm)
   Genes: Paeniclostridium_sordellii_8483__.RAST.CDS.48 and Paeniclostridium_sordellii_8483__.RAST.CDS.101

22. Myristoyl-lipoteichoic acid synthesis n=24 unlinked D-alanine substituted
   24 D-alanine + 24 ATP + Myristoyllipoteichoic acid (n=24), linked, unsubstituted -> 24 AMP + 24 H2O + Myristoyllipoteichoic acid (n=24), linked, D-alanine substituted + 24 Diphosphate  (cytoplasm)
   Genes: Paeniclostridium_sordellii_8483__.RAST.CDS.1543

23. Palmitoyl-lipoteichoic acid synthesis n=24 unlinked D-alanine substituted
   24 D-alanine + 24 ATP + Palmitoyllipoteichoic acid (n=24), linked, unsubstituted -> 24 AMP + 24 H2O + Palmitoyllipoteichoic acid (n=24), linked, D-alanine substituted + 24 Diphosphate  (cytoplasm)
   Genes: Paeniclostridium_sordellii_8483__.RAST.CDS.1543

24. Stearoyl-lipoteichoic acid synthesis n=24 unlinked D-alanine substituted
   24 D-alanine + 24 ATP + Stearoyllipoteichoic acid (n=24), linked, unsubstituted -> 24 AMP + 24 H2O + 24 Diphosphate + Stearoyllipoteichoic acid (n=24), linked, D-alanine substituted  (cytoplasm)
   Genes: Paeniclostridium_sordellii_8483__.RAST.CDS.1543

25. Anteisopentadecanoyl-lipoteichoic acid synthesis n=24 unlinked D-alanine substituted
   Anteisopentadecanoyllipoteichoic acid (n=24), linked, unsubstituted + 24 D-alanine + 24 ATP -> Anteisopentadecanoyllipoteichoic acid (n=24), linked, D-alanine substituted + 24 AMP + 24 H2O + 24 Diphosphate  (cytoplasm)
   Genes: Paeniclostridium_sordellii_8483__.RAST.CDS.1543

26. Anteisoheptadecanoyl-lipoteichoic acid synthesis n=24 unlinked D-alanine substituted
   Anteisoheptadecanoyllipoteichoic acid (n=24), linked, unsubstituted + 24 D-alanine + 24 ATP -> Anteisoheptadecanoyllipoteichoic acid (n=24), linked, D-alanine substituted + 24 AMP + 24 H2O + 24 Diphosphate  (cytoplasm)
   Genes: Paeniclostridium_sordellii_8483__.RAST.CDS.1543

27. Isotetradecanoyl-lipoteichoic acid synthesis n=24 unlinked D-alanine substituted
   24 D-alanine + 24 ATP + Isotetradecanoyllipoteichoic acid (n=24), linked, unsubstituted -> 24 AMP + 24 H2O + Isotetradecanoyllipoteichoic acid (n=24), linked, D-alanine substituted + 24 Diphosphate  (cytoplasm)
   Genes: Paeniclostridium_sordellii_8483__.RAST.CDS.1543

28. Isopentadecanoyl-lipoteichoic acid synthesis n=24 unlinked D-alanine substituted
   24 D-alanine + 24 ATP + Isopentadecanoyllipoteichoic acid (n=24), linked, unsubstituted -> 24 AMP + 24 H2O + Isopentadecanoyllipoteichoic acid (n=24), linked, D-alanine substituted + 24 Diphosphate  (cytoplasm)
   Genes: Paeniclostridium_sordellii_8483__.RAST.CDS.1543

29. Isohexadecanoyl-lipoteichoic acid synthesis n=24 unlinked D-alanine substituted
   24 D-alanine + 24 ATP + Isohexadecanoyllipoteichoic acid (n=24), linked, unsubstituted -> 24 AMP + 24 H2O + Isohexadecanoyllipoteichoic acid (n=24), linked, D-alanine substituted + 24 Diphosphate  (cytoplasm)
   Genes: Paeniclostridium_sordellii_8483__.RAST.CDS.1543

30. Isoheptadecanoyl-lipoteichoic acid synthesis n=24 unlinked D-alanine substituted
   24 D-alanine + 24 ATP + Isoheptadecanoyllipoteichoic acid (n=24), linked, unsubstituted -> 24 AMP + 24 H2O + Isoheptadecanoyllipoteichoic acid (n=24), linked, D-alanine substituted + 24 Diphosphate  (cytoplasm)
   Genes: Paeniclostridium_sordellii_8483__.RAST.CDS.1543

31. UDP-N-acetylenolpyruvoylglucosamine reductase, EC 1.1.1.158
   H+ + NADPH + UDP-N-acetyl-3-O-(1-carboxyvinyl)-D-glucosamine -> NADP+ + UDP-N-acetylmuramate  (cytoplasm)
   Genes: Paeniclostridium_sordellii_8483__.RAST.CDS.463

32. UDP-N-acetylmuramoyl-L-alanine synthetase, EC 6.3.2.8
   L-alanine + ATP + UDP-N-acetylmuramate -> ADP + H+ + phosphate + UDP-N-acetylmuramoyl-L-alanine  (cytoplasm)
   Genes: Paeniclostridium_sordellii_8483__.RAST.CDS.2559

33. UDP-N-acetylmuramoyl-L-alanyl-D-glutamate synthetase, EC 6.3.2.9
   ATP + D-Glutamate + UDP-N-acetylmuramoyl-L-alanine -> ADP + H+ + phosphate + UDP-N-acetylmuramoyl-L-alanyl-D-glutamate  (cytoplasm)
   Genes: Paeniclostridium_sordellii_8483__.RAST.CDS.124

34. UDP-N-acetylmuramoyl-L-alanyl-D-glutamyl-meso-2,6-diaminopimelate synthetase, EC 6.3.2.13
   meso-2,6-Diaminoheptanedioate + ATP + UDP-N-acetylmuramoyl-L-alanyl-D-glutamate -> ADP + H+ + phosphate + UDP-N-acetylmuramoyl-L-alanyl-D-gamma-glutamyl-meso-2,6-diaminopimelate  (cytoplasm)
   Genes: Paeniclostridium_sordellii_8483__.RAST.CDS.136

35. UDP-N-acetylmuramoyl-L-alanyl-D-glutamyl-meso-2,6-diaminopimeloyl-D-alanyl-D-alanine synthetase, EC 6.3.2.15
   D-Alanyl-D-alanine + ATP + UDP-N-acetylmuramoyl-L-alanyl-D-gamma-glutamyl-meso-2,6-diaminopimelate -> ADP + H+ + phosphate + UDP-N-acetylmuramoyl-L-alanyl-D-glutamyl-meso-2,6-diaminopimeloyl-D-alanyl-D-alanine  (cytoplasm)

36. Undecaprenyl diphosphate synthase, EC 2.5.1.31
   Farnesyl diphosphate + 8 Isopentenyl diphosphate -> 8 Diphosphate + Undecaprenyl diphosphate  (cytoplasm)
   Genes: Paeniclostridium_sordellii_8483__.RAST.CDS.169 or Paeniclostridium_sordellii_8483__.RAST.CDS.575

Genes: Paeniclostridium_sordellii_8483__.RAST.CDS.1543, Paeniclostridium_sordellii_8483__.RAST.CDS.1541, Paeniclostridium_sordellii_8483__.RAST.CDS.1540, Paeniclostridium_sordellii_8483__.RAST.CDS.1539, Paeniclostridium_sordellii_8483__.RAST.CDS.2556, Paeniclostridium_sordellii_8483__.RAST.CDS.101, Paeniclostridium_sordellii_8483__.RAST.CDS.48, Paeniclostridium_sordellii_8483__.RAST.CDS.125, Paeniclostridium_sordellii_8483__.RAST.CDS.2241, Paeniclostridium_sordellii_8483__.RAST.CDS.194, Paeniclostridium_sordellii_8483__.RAST.CDS.2412, Paeniclostridium_sordellii_8483__.RAST.CDS.1896, Paeniclostridium_sordellii_8483__.RAST.CDS.2594, Paeniclostridium_sordellii_8483__.RAST.CDS.136, Paeniclostridium_sordellii_8483__.RAST.CDS.122, Paeniclostridium_sordellii_8483__.RAST.CDS.124, Paeniclostridium_sordellii_8483__.RAST.CDS.2559, Paeniclostridium_sordellii_8483__.RAST.CDS.463, Paeniclostridium_sordellii_8483__.RAST.CDS.1484, Paeniclostridium_sordellii_8483__.RAST.CDS.169, Paeniclostridium_sordellii_8483__.RAST.CDS.575